output_orthofinder_from_IAI1 (PaulineGHG/aucomana): L-ascorbate degradation I (bacterial, anaerobic)
Organism: an organism or community that the file does not name
4 reactions and 33 genes.

reaction | equation | compartment | EC | gene rule | PMID
glucose-specific enzyme IIA component of PTS | an [HPr protein]-Nπ-phospho-L-histidine [cytosol] + L-ascorbate [extracellular] → L-ascorbate 6-phosphate [cytosol] + an [HPr]-L-histidine [cytosol] | several | - | (EC042_2325) or (EC042_0707) or (EC042_4328) or (EC042_4039) or (EC042_2402) or (EC042_3433) or (EC042_1901) or (EC042_3494) or (EC042_3424) or (EC042_2896) or (EC042_2897) or (EC042_1982) or (EC042_2626) or (EC042_1171) or (EC042_1789) or (EC042_0380) or (EC042_3141) or (EC042_3427) or (EC042_3432) or (EC042_3906) or (EC042_2908) or (EC042_1903) or (EC042_2326) or (EC042_4323) or (EC042_4676) or (EC042_1902) or (EC042_3434) or (EC042_4675) | -
3-keto-L-gulonate 6-phosphate decarboxylase | H+ + 3-dehydro-L-gulonate 6-phosphate → L-xylulose 5-phosphate + CO2 | cytosol | - | EC042_3887 | -
L-xylulose 5-phosphate 3-epimerase | L-xylulose 5-phosphate → L-ribulose 5-phosphate | cytosol | - | EC042_3888 | -
L-ribulose-5-phosphate 4-epimerase | L-ribulose 5-phosphate ⇌ D-xylulose 5-phosphate | cytosol | - | (EC042_4680) or (EC042_0064) or (EC042_3889) | -